Lactobacillus mucosae strain KHPC15 (Tjmoutinho/Lactobacillus): genome-scale metabolic model of Limosilactobacillus mucosae
File 97478.22.xml in the GitHub repository Tjmoutinho/Lactobacillus.

The model has 1091 reactions, 1173 metabolites and 512 genes. Metabolites by compartment: cytosol 1092, extracellular 81.
The model file names no subsystems; reactions are grouped by the subsystem or pathway that their identifiers have in BiGG, VMH, KEGG or MetaCyc, so a group may be only a fragment of its pathway.

Subsystems (reactions, genes):
- Reactions with no subsystem: 313, 208
- Transport: 82, 58
- Exchange and demand reactions: 82, 0
- Purine metabolism: 59, 42
- Pyrimidine metabolism: 48, 39
- Arginine and proline metabolism: 22, 16
- Glycolysis / Gluconeogenesis: 19, 29
- Galactose metabolism: 19, 11
- Porphyrin and chlorophyll metabolism: 19, 5
- Fatty acid biosynthesis: 18, 4
- Pentose phosphate pathway: 16, 19
- Histidine metabolism: 14, 11
- Glycine, serine and threonine metabolism: 14, 19
- Fatty acid elongation: 13, 2
- Cysteine and methionine metabolism: 13, 15
- Folate biosynthesis: 12, 9
- Alanine, aspartate and glutamate metabolism: 12, 14
- Nicotinate and nicotinamide metabolism: 12, 12
- Pantothenate and CoA biosynthesis: 11, 6
- Pentose and glucuronate interconversions: 11, 17
- Amino sugar and nucleotide sugar metabolism: 11, 10
- Starch and sucrose metabolism: 10, 7
- Glycerophospholipid metabolism: 9, 8
- Pyruvate metabolism: 9, 15
- One carbon pool by folate: 9, 6
- Terpenoid backbone biosynthesis: 9, 10
- Propanoate metabolism: 8, 11
- Peptidoglycan biosynthesis: 7, 5
- Lysine biosynthesis: 7, 4
- Vitamin B6 metabolism: 7, 5
- Thiamine metabolism: 7, 6
- Phenylalanine, tyrosine and tryptophan biosynthesis: 7, 10
- Naphthalene degradation: 7, 6
- Ubiquinone and other terpenoid-quinone biosynthesis: 7, 5
- Primary bile acid biosynthesis: 6, 2
- Anthocyanin biosynthesis: 6, 1
- Glycerolipid metabolism: 5, 11
- Valine, leucine and isoleucine degradation: 5, 2
- Sphingolipid metabolism: 4, 3
- Glutathione metabolism: 4, 8
- Citrate cycle (TCA cycle): 4, 5
- Phenylalanine metabolism: 4, 4
- Fructose and mannose metabolism: 4, 4
- Streptomycin biosynthesis: 4, 5
- Atrazine degradation: 4, 3
- Geraniol degradation: 4, 2
- Retinol metabolism: 4, 6
- D-Glutamine and D-glutamate metabolism: 4, 4
- Glyoxylate and dicarboxylate metabolism: 4, 3
- Methane metabolism: 3, 4
- Riboflavin metabolism: 3, 2
- alpha-Linolenic acid metabolism: 3, 1
- Taurine and hypotaurine metabolism: 3, 3
- Fatty Acid Degradation: 3, 7
- Butanoate metabolism: 3, 2
- Drug metabolism - cytochrome P450: 3, 5
- Carbon fixation in photosynthetic organisms: 3, 3
- Tryptophan metabolism: 3, 2
- Benzoate degradation: 2, 2
- Limonene and pinene degradation: 2, 1
- Ascorbate and aldarate metabolism: 2, 2
- Inositol phosphate metabolism: 2, 1
- Steroid biosynthesis: 2, 1
- Ether lipid metabolism: 2, 1
- superpathway of chorismate metabolism: 2, 2
- Polycyclic aromatic hydrocarbon degradation: 2, 1
- Lysine degradation: 2, 1
- Chloroalkane and chloroalkene degradation: 2, 5
- D-Alanine metabolism: 2, 2
- Carotenoid biosynthesis: 2, 2
- Glycosphingolipid biosynthesis - ganglio series: 2, 2
- Zeatin biosynthesis: 2, 1
- Drug metabolism - other enzymes: 2, 2
- Tyrosine metabolism: 2, 6
- S-adenosyl-L-methionine cycle I: 1, 1
- homospermidine biosynthesis: 1, 1
- (aminomethyl)phosphonate degradation: 1, 1
- Tropane, piperidine and pyridine alkaloid biosynthesis: 1, 1
- Phosphonate and phosphinate metabolism: 1, 1
- 2-deoxy-D-glucose 6-phosphate degradation: 1, 1
- pyruvate fermentation to opines: 1, 1
- L-proline biosynthesis II (from arginine): 1, 1
- fructan biosynthesis: 1, 2
- glycerol degradation I: 1, 1
- citrate lyase activation: 1, 1
- Clavulanic acid biosynthesis: 1, 2
- Aminobenzoate degradation: 1, 1
- acetyl-CoA fermentation to butanoate II: 1, 1
- Synthesis and degradation of ketone bodies: 1, 1
- 1,3-propanediol biosynthesis (engineered): 1, 1
- Lipoic acid metabolism: 1, 1
- succinoglycan biosynthesis: 1, 1
- Flavone and flavonol biosynthesis: 1, 1
- rubber biosynthesis: 1, 1
- beta-Alanine metabolism: 1, 1
- Nitrogen metabolism: 1, 1
- sophoraflavanone G biosynthesis: 1, 1
- heterolactic fermentation: 1, 1
- ATP biosynthesis: 1, 5
- Lipopolysaccharide biosynthesis: 1, 1
- superpathway of methylglyoxal degradation: 1, 3
- dibenzothiophene desulfurization: 1, 1
- lactose degradation II: 1, 1
- Toluene degradation: 1, 1
- Cyanoamino acid metabolism: 1, 1
- Metabolism of xenobiotics by cytochrome P450: 1, 5
- L-methionine salvage from L-homocysteine: 1, 1
- L-lysine biosynthesis V: 1, 1
- Sesquiterpenoid and triterpenoid biosynthesis: 1, 3
- Styrene degradation: 1, 1
- C5-Branched dibasic acid metabolism: 1, 1
- sedoheptulose bisphosphate bypass: 1, 2
- pentose phosphate pathway (oxidative branch) I: 1, 1
- 2'-deoxymugineic acid phytosiderophore biosynthesis: 1, 1
- superpathway of pentose and pentitol degradation: 1, 3
- enterobacterial common antigen biosynthesis: 1, 0
- poly(ribitol phosphate) wall teichoic acid biosynthesis I (B. subtilis): 1, 0

Biomass reaction GramPositiveBiomass auto biomass: 41.2914 ATP + 0.00793966 NAD + 0.00793966 NADP + 0.00793966 CoA + 0.00793966 FAD + 0.00793966 Pyridoxal phosphate + 0.00793966 S-Adenosyl-L-methionine + 0.261005 L-Glutamate + 0.00793966 Heme + 0.00793966 Mn2+ + 0.409331 Glycine + 0.00793966 Zn2+ + 0.267561 L-Alanine + 0.0424026 GTP + 0.323695 L-Lysine + 0.148326 L-Aspartate + 0.00793966 GSH + 0.00793966 Sulfate + 0.193398 L-Arginine + 0.0261242 CTP + 0.261005 L-Glutamine + 0.216753 L-Serine + 0.00793966 TPP + 0.00793966 Cu2+ + 0.113498 L-Methionine + 0.0282247 UTP + 0.00793966 Ca2+ + 0.0544956 L-Tryptophan + 0.176189 L-Phenylalanine + 41.257 H+ + 0.11104 L-Tyrosine + 0.056954 L-Cysteine + 0.00793966 Tetrahydrofolate + 0.00793966 Cl- + 0.34746 L-Leucine + 0.0143374 dATP + 0.00793966 Putrescine + 0.0819482 L-Histidine + 0.161028 L-Proline + 0.148326 L-Asparagine + 0.00793966 Co2+ + 0.307716 L-Valine + 0.186842 L-Threonine + 0.00793966 Calomide + 0.00793966 10-Formyltetrahydrofolate + 0.00793966 K+ + 0.00793966 Riboflavin + 0.0125369 dGTP + 0.00793966 Mg + 0.00793966 Spermidine + 0.270429 L-Isoleucine + 0.00793966 5-Methyltetrahydrofolate + 0.0125369 dCTP + 0.0143374 TTP + 0.00793966 Siroheme + 0.00180606 Bactoprenyl diphosphate + 0.00793966 Fe2+ + 0.00793966 fe3 + 0.00180606 tcam + 0.00793966 ACP + 0.00793966 2-Demethylmenaquinone 8 + 0.00793966 Menaquinone 8 + 0.00858713 phosphatidylethanolamine dioctadecanoyl + 0.00858713 Phosphatidylglycerol dioctadecanoyl + 0.00793966 Ubiquinone-8 + 0.00180606 Peptidoglycan polymer (n subunits) + 0.00180606 glycerol teichoic acid (n=45), linked, unsubstituted + 0.00180606 glycerol teichoic acid (n=45), linked, D-ala substituted + 0.00180606 glycerol teichoic acid (n=45), linked, glucose substituted + 0.00858713 Diisoheptadecanoylphosphatidylethanolamine + 0.00858713 Dianteisoheptadecanoylphosphatidylethanolamine + 0.00858713 Diisoheptadecanoylphosphatidylglycerol + 0.00858713 Dianteisoheptadecanoylphosphatidylglycerol + 0.00180606 Stearoyllipoteichoic acid (n=24), linked, unsubstituted + 0.00180606 Isoheptadecanoyllipoteichoic acid (n=24), linked, unsubstituted + 0.00180606 Anteisoheptadecanoyllipoteichoic acid (n=24), linked, unsubstituted + 0.00180606 Stearoyllipoteichoic acid (n=24), linked, glucose substituted + 0.00180606 Isoheptadecanoyllipoteichoic acid (n=24), linked, glucose substituted + 0.00180606 Anteisoheptadecanoyllipoteichoic acid (n=24), linked, glucose substituted + 0.00180606 Stearoyllipoteichoic acid (n=24), linked, N-acetyl-D-glucosamine + 0.00180606 Isoheptadecanoyllipoteichoic acid (n=24), linked, N-acetyl-D-glucosamine + 0.00180606 Anteisoheptadecanoyllipoteichoic acid (n=24), linked, N-acetyl-D-glucosamine + 0.00180606 Stearoyllipoteichoic acid (n=24), linked, D-alanine substituted + 0.00180606 Isoheptadecanoyllipoteichoic acid (n=24), linked, D-alanine substituted + 0.00180606 Anteisoheptadecanoyllipoteichoic acid (n=24), linked, D-alanine substituted + 0.00858713 Stearoylcardiolipin (B. subtilis) + 0.00858713 Isoheptadecanoylcardiolipin (B. subtilis) + 0.00858713 Anteisoheptadecanoylcardiolipin (B. subtilis) + Protein biosynthesis + DNA replication + RNA transcription => 45.354 H2O + 41.257 ADP + 41.2491 Phosphate + 0.184895 PPi + 0.00793966 Dimethylbenzimidazole + 0.00793966 Cobinamide + Biomass + 0.00793966 apo-ACP + 0.00722423 Peptidoglycan polymer (n-1 subunits)